# Cardiolipin Biosynthesis CL(15:0/i-17:0/i-19:0/21:0) (SMP0223286)

Organism: Homo sapiens
Category: Metabolic

## Reactions among these elements
1. Dihydroxyacetone phosphate + NADH => Glycerol 3-phosphate + NAD; enzyme: Glycerol-3-phosphate dehydrogenase [NAD(+)], cytoplasmic (GPD1)
2. CDP-DG(15:0/15:0) + Glycerol 3-phosphate => PGP(15:0/15:0) + Cytidine monophosphate; enzyme: CDP-diacylglycerol--glycerol-3-phosphate 3-phosphatidyltransferase, mitochondrial

## Proteins
Glycerol-3-phosphate dehydrogenase [NAD(+)], cytoplasmic (GPD1, P21695); 1-Acyl-sn-glycerol-3-phosphate acyltransferase epsilon (AGPAT5, Q9NUQ2); Phosphatidate cytidylyltransferase 2 (CDS2, O95674); CDP-diacylglycerol--glycerol-3-phosphate 3-phosphatidyltransferase, mitochondrial (PGS1, Q32NB8); Phosphatidylglycerophosphatase and protein-tyrosine phosphatase 1 (PTPMT1, Q8WUK0); Cardiolipin synthase (CRLS1, Q9UJA2); Glycerol-3-phosphate acyltransferase

## Genes in the diagram
GPAM

## Metabolites
CDP-DG(15:0/15:0); Coenzyme A; Cytidine monophosphate; Cytidine triphosphate; Dihydroxyacetone phosphate; Glycerol 3-phosphate; Hydrogen Ion; LysoPA(15:0/0:0); NAD; NADH; Oleoyl-CoA; PA(15:0/15:0); PG(16:0/16:0); PGP(15:0/15:0); Phosphate; Pyrophosphate; Tetradecanoyl-CoA ; Water

## Description
Cardiolipin (CL) is an important component of the inner mitochondrial membrane where it constitutes about 20% of the total lipid composition. It is essential for the optimal function of numerous enzymes that are involved in mitochondrial energy metabolism (Wikipedia). Cardiolipin biosynthesis occurs mainly in the mitochondria, but there also exists an alternative synthesis route for CDP-diacylglycerol that takes place in the endoplasmic reticulum. This second route may supplement this pathway. All membrane-localized enzymes are coloured dark green in the image. First, dihydroxyacetone phosphate (or glycerone phosphate) from glycolysis is used by the cytosolic enzyme glycerol-3-phosphate dehydrogenase [NAD(+)] to synthesize sn-glycerol 3-phosphate. Second, the mitochondrial outer membrane enzyme glycerol-3-phosphate acyltransferase esterifies an acyl-group to the sn-1 position of sn-glycerol 3-phosphate to form 1-acyl-sn-glycerol 3-phosphate (lysophosphatidic acid or LPA). Third, the enzyme 1-acyl-sn-glycerol-3-phosphate acyltransferase converts LPA into phosphatidic acid (PA or 1,2-diacyl-sn-glycerol 3-phosphate) by esterifying an acyl-group to the sn-2 position of the glycerol backbone. PA is then transferred to the inner mitochondrial membrane to continue cardiolipin synthesis. Fourth, magnesium-dependent phosphatidate cytidylyltransferase catalyzes the conversion of PA into CDP-diacylglycerol. Fifth, CDP-diacylglycerol--glycerol-3-phosphate 3-phosphatidyltransferase synthesizes phosphatidylglycerophosphate (PGP). Sixth, phosphatidylglycerophosphatase and protein-tyrosine phosphatase dephosphorylates PGP to form phosphatidylglycerol (PG). Last, cardiolipin synthase catalyzes the synthesis of cardiolipin by transferring a phosphatidyl group from a second CDP-diacylglycerol to PG. It requires a divalent metal cation cofactor.

## References
PMID 16678169, PMID 21173190, PMID 22409430, PMID 18238778, PMID 16460752, PMID 24549054, PMID 7772607, PMID 14702039, PMID 17974005